A KEGG organism pathway
Organism: Chelativorans sp. BNC1 (Prokaryotes > Bacteria > Alphaproteobacteria > Chelativorans)
Derived from the reference map by orthology, which does not show that the pathway is active here.

Reaction sequence 1:
1) D-Glucose 1-phosphate => dTDP-glucose. dTTP + D-Glucose 1-phosphate <=> Diphosphate + dTDP-glucose (R02328, EC 2.7.7.24). Catalysed by glucose-1-phosphate thymidylyltransferase: Meso_2760.
2) dTDP-glucose => dTDP-4-oxo-6-deoxy-D-glucose. dTDP-glucose <=> dTDP-4-oxo-6-deoxy-D-glucose + H2O (R06513, EC 4.2.1.46). Catalysed by dTDP-glucose 4,6-dehydratase: Meso_2762.
3) dTDP-4-oxo-6-deoxy-D-glucose <=> dTDP-4-dehydro-beta-L-rhamnose (R06514, EC 5.1.3.13). Catalysed by dTDP-4-dehydrorhamnose 3,5-epimerase: Meso_2761.
4) dTDP-4-dehydro-beta-L-rhamnose => dTDP-L-rhamnose. dTDP-L-rhamnose + NADP+ <=> dTDP-4-dehydro-beta-L-rhamnose + NADPH + H+ (R02777, EC 1.1.1.133). Catalysed by dTDP-4-dehydrorhamnose reductase: Meso_2763.

Further reactions:
  D-Glucose 1-phosphate <=> D-Glucose 6-phosphate (R08639, EC 5.4.2.2). Catalysed by phosphomannomutase / phosphoglucomutase: Meso_0831.
  D-Glucose 6-phosphate <=> 1D-myo-Inositol 3-phosphate (R07324, EC 5.5.1.4). Catalysed by myo-inositol-1-phosphate synthase: Meso_2694.
  1D-myo-Inositol 3-phosphate => myo-Inositol. 1D-myo-Inositol 3-phosphate + H2O <=> myo-Inositol + Orthophosphate (R01187, EC 3.1.3.25). Catalysed by myo-inositol-1(or 4)-monophosphatase: Meso_0435, Meso_3185.
  D-Glucose => D-Glucose 6-phosphate. ATP + D-Glucose <=> ADP + D-Glucose 6-phosphate (R00299, EC 2.7.1.2). Catalysed by glucokinase: Meso_3594.

Compounds on the reference map, across all species:
D-Glucose; D-Glucose 6-phosphate; D-Glucose 1-phosphate; myo-Inositol; Streptomycin; dTDP-4-dehydro-beta-L-rhamnose; 2,4,6/3,5-Pentahydroxycyclohexanone; dTDP-glucose; Streptidine 6-phosphate; Streptomycin 6-phosphate; 1-Amino-1-deoxy-scyllo-inositol; Dihydrostreptomycin 6-phosphate; 1-Amino-1-deoxy-scyllo-inositol 4-phosphate; 1-Guanidino-1-deoxy-scyllo-inositol 4-phosphate; 1D-1-Guanidino-3-amino-1,3-dideoxy-scyllo-inositol; dTDP-L-rhamnose; dTDP-L-dihydrostreptose; 1D-myo-Inositol 3-phosphate; 1-Guanidino-1-deoxy-scyllo-inositol; 1D-1-Guanidino-1-deoxy-3-dehydro-scyllo-inositol; O-(1->4)-alpha-L-Dihydrostreptosyl-streptidine 6-phosphate; NDP-N-methyl-L-glucosamine; N1-Amidinostreptamine 6-phosphate; dTDP-4-oxo-6-deoxy-D-glucose

The pathway described above: Streptomycin biosynthesis - Chelativorans sp. BNC1
KEGG pathway mes00521
Class: Metabolism > Biosynthesis of other secondary metabolites

Streptomycin is an aminocyclitol-aminoglycoside antibiotic produced by Streptomyces griseus. Streptomycin consists of aminocyclitol (streptidine), 6-deoxyhexose (streptose), and N-methyl-L-glucosamine moieties, which are formed by independent biosynthetic pathways. All of the moieties are derived from D-glucose. The streptidine moiety is synthesized via myo-inositol, which is then oxidized at C-1 and transaminated to give scyllo-inosamine. After phosphorylation, the compound is transamidinated by arginine. The same procedure is repeated at the C-3 position. The streptose moiety is made from D-glucose via a dTDP-glucose pathway. The exact biosynthetic route for the N-methyl-L-glucosamine moiety is unknown, though the biosynthetic gene cluster have been proposed.

Modules complete in this genome:
  dTDP-L-Rha biosynthesis, Glc-1P => dTDP-L-Rha (M00793)

Related pathways:
  Polyketide sugar unit biosynthesis
